A KEGG organism pathway
Organism: Corynebacterium ulcerans 210931 (Prokaryotes > Bacteria > Actinomycetota > Corynebacterium)
Projected from a reference pathway through KEGG orthologs, so not all of it need apply to this organism.

Reaction sequence 1:
(1) 3-Phospho-D-glycerate => 3-Phosphonooxypyruvate. 3-Phospho-D-glycerate + NAD+ <=> 3-Phosphonooxypyruvate + NADH + H+ (R01513, EC 1.1.1.95). Catalysed by D-3-phosphoglycerate dehydrogenase / 2-oxoglutarate reductase: serA (Cul210931_0948).
(2) 3-Phosphonooxypyruvate => O-Phospho-L-serine. O-Phospho-L-serine + 2-Oxoglutarate <=> 3-Phosphonooxypyruvate + L-Glutamate (R04173, EC 2.6.1.52). Catalysed by phosphoserine aminotransferase: serC (Cul210931_0651).
(3) O-Phospho-L-serine => L-Serine. O-Phospho-L-serine + H2O <=> L-Serine + Orthophosphate (R00582, EC 3.1.3.3). Catalysed by phosphoserine phosphatase: serB2 (Cul210931_1740).

Reaction sequence 2 (genes listed for only part of it):
(1) D-Ribulose 5-phosphate + Formaldehyde => D-arabino-Hex-3-ulose 6-phosphate. Reaction R05338. No gene is listed for this step.
(2) D-arabino-Hex-3-ulose 6-phosphate => D-Fructose 6-phosphate. Reaction R05339. No gene is listed for this step.
(3) D-Fructose 6-phosphate => D-Fructose 1,6-bisphosphate. ATP + D-Fructose 6-phosphate <=> ADP + D-Fructose 1,6-bisphosphate (R00756, EC 2.7.1.11). Catalysed by ATP-dependent phosphofructokinase / diphosphate-dependent phosphofructokinase: pfkA (Cul210931_0930).
(4) D-Fructose 1,6-bisphosphate <=> D-Glyceraldehyde 3-phosphate. D-Fructose 1,6-bisphosphate <=> Glycerone phosphate + D-Glyceraldehyde 3-phosphate (R01068, EC 4.1.2.13). Catalysed by fructose-bisphosphate aldolase, class II: fbaA (Cul210931_2013).

Further reactions:
* Glycine => L-Serine. 5,10-Methylenetetrahydrofolate + Glycine + H2O <=> Tetrahydrofolate + L-Serine (R00945, EC 2.1.2.1). Catalysed by glycine hydroxymethyltransferase: glyA (Cul210931_0776).
* 2-Phospho-D-glycerate <=> Phosphoenolpyruvate. 2-Phospho-D-glycerate <=> Phosphoenolpyruvate + H2O (R00658, EC 4.2.1.11). Catalysed by enolase 1/2/3: eno (Cul210931_0760).
* Phosphoenolpyruvate => Oxaloacetate. Orthophosphate + Oxaloacetate <=> H2O + Phosphoenolpyruvate + CO2 (R00345, EC 4.1.1.31). Catalysed by phosphoenolpyruvate carboxylase: ppc (Cul210931_1169).
* Oxaloacetate => (S)-Malate. (S)-Malate + NAD+ <=> Oxaloacetate + NADH + H+ (R00342, EC 1.1.1.37). Catalysed by malate dehydrogenase: mdh (Cul210931_1669).
* Acetate <=> Acetyl phosphate. ATP + Acetate <=> ADP + Acetyl phosphate (R00315, EC 2.7.2.1). Catalysed by acetate kinase: ackA (Cul210931_1983).
* Acetyl phosphate <=> Acetyl-CoA. Acetyl-CoA + Orthophosphate <=> CoA + Acetyl phosphate (R00230, EC 2.3.1.8). Catalysed by phosphate acetyltransferase: eutD (Cul210931_1984).
* (2R)-3-Sulfolactate => 3-Sulfopyruvate. (2R)-3-Sulfolactate + NAD+ <=> 3-Sulfopyruvate + NADH + H+ (R07136, EC 1.1.1.37). Catalysed by malate dehydrogenase: mdh.
* D-Fructose 1,6-bisphosphate => D-Fructose 6-phosphate. D-Fructose 1,6-bisphosphate + H2O <=> D-Fructose 6-phosphate + Orthophosphate (R00762, EC 3.1.3.11). Catalysed by fructose-1,6-bisphosphatase II: glpX (Cul210931_0786).
* L-Serine => 5,10-Methylenetetrahydromethanopterin. L-Serine + 5,6,7,8-Tetrahydromethanopterin <=> 5,10-Methylenetetrahydromethanopterin + Glycine + H2O (R09099, EC 2.1.2.1). Catalysed by glycine hydroxymethyltransferase: glyA.
* 2-Phospho-D-glycerate <=> 3-Phospho-D-glycerate (R01518, EC 5.4.2.11). Catalysed by 2,3-bisphosphoglycerate-dependent phosphoglycerate mutase: gpmA (Cul210931_0305).

Compounds on the reference map, across all species:
CO2; Pyruvate; Acetyl-CoA; Acetate; Oxaloacetate; Glycine; Glyoxylate; Formate; L-Serine; Formaldehyde; Phosphoenolpyruvate; L-Tyrosine; D-Fructose 6-phosphate; Tetrahydrofolate; Glycerone phosphate; D-Glyceraldehyde 3-phosphate; Methanol; 5,10-Methylenetetrahydrofolate; (S)-Malate; Hydroxypyruvate; Glycerone; 3-Phospho-D-glycerate; D-Ribulose 5-phosphate; Methylamine; Acetyl phosphate; D-Xylulose 5-phosphate; CO; D-Glycerate; 2-Oxoadipate; D-Fructose 1,6-bisphosphate; Tyramine; Dimethylamine; Trimethylamine; Sulfoacetaldehyde; 2-Phospho-D-glycerate; Methanofuran; Coenzyme F420; Formylmethanofuran; O-Phospho-L-serine; S-Formylglutathione; N-Methyl-L-glutamate; Reduced coenzyme F420; Trimethylamine N-oxide; 5,6,7,8-Tetrahydromethanopterin; 5-Formyl-5,6,7,8-tetrahydromethanopterin; Methane; 3-Phosphonooxypyruvate; Coenzyme M; 2-(Methylthio)ethanesulfonate; 5,10-Methenyltetrahydromethanopterin; L-Malyl-CoA; 5,10-Methylenetetrahydromethanopterin; 5-Methyl-5,6,7,8-tetrahydromethanopterin; Coenzyme B; 5-Amino-6-(1-D-ribitylamino)uracil; Coenzyme M 7-mercaptoheptanoylthreonine-phosphate heterodisulfide; 3-Sulfopyruvate; D-arabino-Hex-3-ulose 6-phosphate; (2R)-O-Phospho-3-sulfolactate; (2R)-3-Sulfolactate; S-(Hydroxymethyl)glutathione; (R)-(Homo)2-citrate; 2-Oxopimelate; 2-Oxosuberate; 7-Oxoheptanoic acid; 7-Mercaptoheptanoic acid; 7-Mercaptoheptanoylthreonine; (-)-threo-Iso(homo)2-citrate; (R)-(Homo)3-citrate; (-)-threo-Iso(homo)3-citrate; 5-Methyl-H4SPT; Tetrahydrosarcinapterin; Coenzyme F420-3; Coenzyme F420-1; Coenzyme F420-0; 7,8-Didemethyl-8-hydroxy-5-deazariboflavin; (2S)-Lactyl-2-diphospho-5'-guanosine; (2S)-2-Phospholactate; cis-(Homo)2-aconitate; cis-(Homo)3-aconitate; gamma-Glutamyltyramine; (5-Formylfuran-3-yl)methyl phosphate; [5-(Aminomethyl)furan-3-yl]methyl phosphate; [5-(Aminomethyl)furan-3-yl]methyl diphosphate; (4-{4-[2-(gamma-L-Glutamylamino)ethyl]phenoxymethyl}furan-2-yl)methanamine; 5-Amino-5-(4-hydroxybenzyl)-6-(D-ribitylimino)-5,6-dihydrouracil; Dehydro coenzyme F420-0; Enolpyruvoyl-2-diphospho-5'-guanosine

This pathway is Methane metabolism - Corynebacterium ulcerans 210931.
KEGG pathway cuq00680
Class: Metabolism > Energy metabolism

Methane is metabolized principally by methanotrophs and methanogens in the global carbon cycle. Methanotrophs consume methane as the only source of carbon, while methanogens produce methane as a metabolic byproduct. Methylotrophs, which are microorganisms that can obtain energy for growth by oxidizing one-carbon compounds, such as methanol and methane, are situated between methanotrophs and methanogens. Methanogens can obtain energy for growth by converting a limited number of substrates to methane under anaerobic conditions. Three types of methanogenic pathways are known: CO2 to methane, methanol to methane, and acetate to methane. Methanogens use 2-mercaptoethanesulfonate (CoM; coenzyme M) as the terminal methyl carrier in methanogenesis and have four enzymes for CoM biosynthesis. Coenzyme B-Coenzyme M heterodisulfide reductase (Hdr), requiring for the final reaction steps of methanogenic pathway, is divided into two types: cytoplasmic HdrABC in most methanogens and membrane-bound HdrED in Methanosarcina species. In methanotrophs and methyltrophs methane is oxidized to form formaldehyde, which is at the diverging point for further oxidation to CO2 for energy source and assimilation for biosynthesis. There are three pathways that convert formaldehyde to C2 or C3 compounds: serine pathway, ribulose monophosphate pathway, and xylulose monophosphate pathway. The first two pathways are found in prokaryotes and the third is found in yeast. As a special case of methylotrophs, various amines can be used as carbon sources in trimethylamine metabolism.

Modules complete in this genome:
* Serine biosynthesis, glycerate-3P => serine (M00020)

Related pathways:
* Glycolysis / Gluconeogenesis; Pentose phosphate pathway; Glycine, serine and threonine metabolism; Lysine biosynthesis; Glyoxylate and dicarboxylate metabolism; Other carbon fixation pathways; Riboflavin metabolism; Folate biosynthesis; Nitrogen metabolism; Sulfur metabolism
